Draft network merged draft: Nucleotides and nucleic acids
Organism: Ralstonia pseudosolanacearum GMI1000
7 reactions.
The model file names no subsystems; reactions are grouped by the subsystem or pathway that their identifiers have in BiGG, VMH, KEGG or MetaCyc, so a group may be only a fragment of its pathway.

reaction | equation | compartment | EC | gene rule | PMID
URIC: Uricase | O2 + Urate C5H4N4O3 + 2 H2O → CO2 + Allantoin + Hydrogen peroxide | cytosol | 1.7.3.3 | - | -
DINSK: Deoxyinosine kinase | ATP C10H12N5O13P3 + Deoxyinosine → ADP C10H12N5O10P2 + DIMP C10H12N4O7P | cytosol | - | - | -
NADK1: NAD kinase  GTP | NAD+ + GTP C10H12N5O14P3 → NADP+ + H+ + GDP C10H12N5O11P2 | cytosol | 2.7.1.23 | - | -
NADK2: NAD kinase  dATP | NAD+ + DATP C10H12N5O12P3 → NADP+ + H+ + DADP C10H12N5O9P2 | cytosol | 2.7.1.23 | - | -
NADK3: NAD kinase  dGTP | NAD+ + DGTP C10H12N5O13P3 → NADP+ + H+ + DGDP C10H12N5O10P2 | cytosol | 2.7.1.23 | - | -
NADK4: NAD kinase  dCTP | NAD+ + DCTP C9H12N3O13P3 → NADP+ + H+ + DCDP C9H12N3O10P2 | cytosol | 2.7.1.23 | - | -
NADK5: NAD kinase  dTTP | NAD+ + DTTP C10H13N2O14P3 → NADP+ + H+ + DTDP C10H13N2O11P2 | cytosol | 2.7.1.23 | - | -